2,3-Dihydroxybenzoate Biosynthesis (SMP0365564, PW371420)

Organism: Escherichia coli IAI1
Category: Metabolite Pathway / Metabolic
Propagated by homology from SMP0000774

Summary:
2,3-Dihydroxybenzoate, also known as 2-pyrochatechuic acid or hypogallic acid, is a phenol compound found in bacteria that can be a component of siderophores. These are compounds that strongly bind iron molecules and allow them to be taken up and used by the bacteria in cases of iron scarcity. An example of a siderophore in E. coli is enterobactin, which can be produced from 2,3-dihydroxybenzoate as part of the enterobactin biosynthesis pathway. In this pathway, chorismate, which is the product of the chorismate biosynthesis pathway, is converted to isochorismate in a reaction catalyzed by isochorismate synthase. Following this, a water molecule is added to isochorismate by isochorismatase, which then removes a pyruvic acid molecule as a byproduct, and forms (2S, 3S)-2,3-dihydroxy-2,3-dihydrobenzoate. Finally, 2,3-dihydro-2,3-dihydroxybenzoate dehydrogenase catalyzes the dehydrogenation of (2S, 3S)-2,3-dihydroxy-2,3-dihydrobenzoate into 2-pyrocatechuric acid (2,3-dihydroxybenzoate), using NAD as a cofactor. 2-Pyrocatechuric acid can then be used as a part of the enterobactin biosynthesis pathway, or it can be converted to 2-carboxymuconate by blue copper oxidase cueO.

References:
PMID 8202364, PMID 9278503, PMID 16738553, PMID 2521621, PMID 2521622, PMID 21166461, PMID 2139796, PMID 2536681, PMID 8655506, PMID 9795253